reduced_model_S40 (LewisLabUCSD/iCHO3K): N-GLYCAN METABOLISM
Organism: an organism or community that the file does not name
29 reactions and 29 genes.

reaction | equation | compartment | EC | gene rule | PMID
B3GNT38g: UDP-GlcNAc:betaGal beta-1,3-N-acetylglucosaminyltransferase 3, Golgi apparatus | udpgalactose + d-galactosyl-n-acylsphingosine -> H+ + udp c9h11n2o12p2 + digalactosylceramide | Golgi apparatus | - | A4galt | -
G16MT: Glycolipid 1,6-alpha-D-mannosyltransferase (CHO) | gdp-d-mannose + alpha-d-mannosyl-beta-d-mannosyl-diacylchitobiosyldiphosphodolichol -> H+ + gdp c10h12n5o11p2 + (alpha-d-mannosyl)2-beta-d-mannosyl-diacetylchitobiosyldiphosphodolichol | cytosol | - | - | -
G12MT1: Glycolipid 1,2-alpha-D-mannosyltransferase | gdp-d-mannose + (alpha-d-mannosyl)2-beta-d-mannosyl-diacetylchitobiosyldiphosphodolichol -> H+ + gdp c10h12n5o11p2 + (alpha-d-mannosyl)3-beta-d-mannosyl-diacetylchitodiphosphodolichol | cytosol | - | Alg11 or LOC100765573 | -
G12MT2: Glycolipid 1,2-alpha-D-mannosyltransferase | gdp-d-mannose + (alpha-d-mannosyl)3-beta-d-mannosyl-diacetylchitodiphosphodolichol -> H+ + gdp c10h12n5o11p2 + (alpha-d-mannosyl)4-beta-d-mannosyl-diacetylchitobiosyldiphosphodolichol | cytosol | - | Alg11 or LOC100765573 | -
GAUGE-R06128 | gdp-d-mannose + (glcnac)2 (man)4 (pp-dol)1 <-> gdp c10h12n5o11p2 + (alpha-d-mannosyl)4-beta-d-mannosyl-diacetylchitobiosyldiphosphodolichol | cytosol | - | - | -
GASNASE2ly: glycosylasparaginase, lysosomal | h2o + n-acetyl-beta-d-glucosaminyl-1,2-alpha-d-mannosyl-1,3-(n-acetyl-beta-d-glucosaminyl-1,2-alpha-d-mannosyl-1,6)-(n-acetyl-beta-d-glucosaminyl-1,4)-beta-d-mannosyl-1,4-n-acetyl-beta-d-glucosaminyl-r -> n2m2nmasn (w/o peptide linkage) + protein-linked asparagine residue (n-glycosylation site) | lysosome | - | Aga | -
ENGASE2ly: endo-beta-N-acetylglucosaminidase, lysosomal | h2o + n2m2nmasn (w/o peptide linkage) -> n-acetyl-d-glucosamine + reducing glcnac removed form of n2m2nmasn (w/o peptide) | lysosome | - | - | -
AHEXASE2ly: beta-N-acetylhexosaminidase, lysosomal | 3 h2o + reducing glcnac removed form of n2m2nmasn (w/o peptide) -> 3 n-acetyl-d-glucosamine + (alpha-d-mannosyl)2-beta-d-mannosyl-n-acetylglucosamine | lysosome | - | LOC100756663 or LOC100756951 or LOC100766960 or Hexa or Hexd | -
A_MANASEly: alpha-mannosidase, lysosomal | 2 h2o + (alpha-d-mannosyl)2-beta-d-mannosyl-n-acetylglucosamine -> 2 d-mannose + beta-1,4-mannose-n-acetylglucosamine | lysosome | - | Man2b1 or Man2b2 | -
B_MANNASEly: beta-mannosidase, lysosomal | h2o + beta-1,4-mannose-n-acetylglucosamine -> n-acetyl-d-glucosamine + d-mannose | lysosome | - | Manba or LOC103159932 | -
GASNASEly: glycosylasparaginase, lysosomal | h2o + de-fuc form of pa6 -> de-fuc form of pa6 (w/o peptide linkage) + protein-linked asparagine residue (n-glycosylation site) | lysosome | - | Aga | -
ENGASEly: endo-beta-N-acetylglucosaminidase, lysosomal | h2o + de-fuc form of pa6 (w/o peptide linkage) -> n-acetyl-d-glucosamine + de-fuc, reducing glcnac removed form of pa6 (w/o peptide linkage) | lysosome | - | - | -
SIAASEly: sialidase, lysosomal | 2 h2o + de-fuc, reducing glcnac removed form of pa6 (w/o peptide linkage) -> de-fuc, reducing glcnac removed, de-sia form of pa6 (w/o peptide linkage) + 2 n-acetylneuraminate | lysosome | - | Galns and Glb1 and Neu1 and Ctsa | -
GALASE1ly: beta-galactosidase, lysosomal | 2 h2o + de-fuc, reducing glcnac removed, de-sia form of pa6 (w/o peptide linkage) -> de-fuc, reducing glcnac removed, de-sia, de-gal form of pa6 (w/o peptide linkage) + 2 d-galactose | lysosome | - | (Galns and Glb1 and Ctsa) or (Glb1 and Ctsa) | -
AHEXASEly: beta-N-acetylhexosaminidase, lysosomal | 2 h2o + de-fuc, reducing glcnac removed, de-sia, de-gal form of pa6 (w/o peptide linkage) -> 2 n-acetyl-d-glucosamine + (alpha-d-mannosyl)2-beta-d-mannosyl-n-acetylglucosamine | lysosome | - | LOC100756663 or LOC100756951 or LOC100766960 or Hexa or Hexd | -
GAUGE-R06238 | gdp-d-mannose + alpha-d-mannosyl-beta-d-mannosyl-diacylchitobiosyldiphosphodolichol <-> gdp c10h12n5o11p2 + (glcnac)2 (man)3 (pp-dol)1 | cytosol | - | Alg2 | -
GAUGE-R06127: GDP-Man:Man3GlcNAc2-PP-dolichol alpha-1,2-mannosyltransferase (EC 2.4.1.131) | 2 gdp-d-mannose + (glcnac)2 (man)3 (pp-dol)1 <-> 2 H+ + 2 gdp c10h12n5o11p2 + (glcnac)2 (man)4 (pp-dol)1 | cytosol | - | LOC100765573 or Alg11 | -
MNSERGALTg: Mannosyl (Alpha-1,6-)-Glycoprotein Beta-1,6-N-Acetyl-Glucosaminyltransferase | udp-n-acetyl-d-glucosamine + nmser -> udp c9h11n2o12p2 + n2mser | Golgi apparatus | - | Mgat5b | -
ST6GALGNFTg: CMP-N-acetylneuraminate:beta-D-galactosyl-(1->4)-N-acetyl-beta-D-glucosamine alpha-(2->6)-N-acetylneuraminyltransferase | cmp-n-acetylneuraminate + galactosyl, n-acetylglucosaminyl, fucosyl-polypeptide -> cmp c9h12n3o8p + n-acetylneuraminate, galactosyl, n-acetylglucosaminyl, fucosyl-polypeptide | Golgi apparatus | - | St6gal1 or St6gal2 | -
DOLGLCP_ter: Dolichyl beta-D-glucosyl phosphate flippase (CHO) | dolichyl beta-d-glucosyl phosphate [cytosol] -> dolichyl beta-d-glucosyl phosphate [endoplasmic reticulum] | several | - | - | -
DOLGPP_er: Dolichyl-beta-D-glucosyl-phosphate dolichylphosphohydrolase (CHO) | h2o + dolichyl beta-d-glucosyl phosphate -> H+ + d-glucose + dolichyl phosphate(2-) | endoplasmic reticulum | - | - | -
DOLP_ter: dolichol phosphate flippase (CHO) | dolichyl phosphate(2-) [endoplasmic reticulum] -> dolichyl phosphate(2-) [cytosol] | several | - | - | -
DOLPMT: Dolichyl-phosphate D-mannosyltransferase (CHO) | gdp-d-mannose + dolichyl phosphate(2-) -> gdp c10h12n5o11p2 + dolichyl phosphate d-mannose | cytosol | - | Dpm3 and Dpm2 and Dpm1 | -
DOLMANP_ter: dolichol-phosphate mannose flippase (CHO) | dolichyl phosphate d-mannose [cytosol] -> dolichyl phosphate d-mannose [endoplasmic reticulum] | several | - | - | -
UDPDOLPT: UDPglucose:dolichyl-phosphate beta-D-glucosyltransferase (CHO) | dolichyl phosphate(2-) + udpglucose -> udp c9h11n2o12p2 + dolichyl beta-d-glucosyl phosphate | cytosol | 2.4.1.117 | Alg5 | -
DPPS: decaprenyl-diphosphate synthase | 7 isopentenyl diphosphate + farnesyl diphosphate -> 7 diphosphate + all trans decaprenyl diphosphate | cytosol | 2.5.1.91 | Pdss1 and Pdss2 | -
FT: farnesyltranstransferase (trans,trans,cis-geranylgeranyl diphosphate-generating) | isopentenyl diphosphate + farnesyl diphosphate -> diphosphate + trans,trans,cis-geranylgeranyl diphosphate | cytosol | 2.5.1.- | Ggps1 | -
HMR_1532: (2E, 6E)-Farnesyl Diphosphate Synthase | diphosphate + trans,trans,cis-geranylgeranyl diphosphate <-> dimethylallyl diphosphate + farnesyl diphosphate | cytosol | - | Ggps1 or Fdps | -
GAUGE-R01658 | dimethylallyl diphosphate [cytosol] + isopentenyl diphosphate [cytosol] <-> diphosphate [mitochondrion] + geranyl diphosphate [cytosol] | several | - | Fdps or Ggps1 | -